# Metabolic pathways - Klebsiella pneumoniae subsp. pneumoniae ATCC 43816 KPPR1 (part 2 of 11)
KEGG pathway kpt01100
Organism: Klebsiella pneumoniae subsp. pneumoniae ATCC 43816 KPPR1 (Prokaryotes > Bacteria > Enterobacteria > Klebsiella)
Projected from a reference pathway through KEGG orthologs, so not all of it need apply to this organism.

## De novo purine biosynthesis, PRPP + glutamine => IMP (module M00048, complete in this genome)
(10) 1-(5'-Phosphoribosyl)-5-amino-4-imidazolecarboxamide <=> 1-(5'-Phosphoribosyl)-5-formamido-4-imidazolecarboxamide. 10-Formyltetrahydrofolate + 1-(5'-Phosphoribosyl)-5-amino-4-imidazolecarboxamide <=> Tetrahydrofolate + 1-(5'-Phosphoribosyl)-5-formamido-4-imidazolecarboxamide (R04560, EC 2.1.2.3). Catalysed by phosphoribosylaminoimidazolecarboxamide formyltransferase / IMP cyclohydrolase: purH (VK055_3086).
(11) 1-(5'-Phosphoribosyl)-5-formamido-4-imidazolecarboxamide <=> IMP. IMP + H2O <=> 1-(5'-Phosphoribosyl)-5-formamido-4-imidazolecarboxamide (R01127, EC 3.5.4.10). Catalysed by phosphoribosylaminoimidazolecarboxamide formyltransferase / IMP cyclohydrolase: purH.

## Pentose phosphate pathway (Pentose phosphate cycle) (module M00004, complete in this genome)
(1) beta-D-Glucose 6-phosphate <=> D-Glucono-1,5-lactone 6-phosphate. beta-D-Glucose 6-phosphate + NADP+ <=> D-Glucono-1,5-lactone 6-phosphate + NADPH + H+ (R02736, EC 1.1.1.363, 1.1.1.49). Catalysed by glucose-6-phosphate 1-dehydrogenase: zwf (VK055_0081). Alternatively: beta-D-Glucose 6-phosphate + NAD+ <=> D-Glucono-1,5-lactone 6-phosphate + NADH + H+ (R10907, EC 1.1.1.363). Catalysed by glucose-6-phosphate 1-dehydrogenase: zwf.
(2) D-Glucono-1,5-lactone 6-phosphate <=> 6-Phospho-D-gluconate. D-Glucono-1,5-lactone 6-phosphate + H2O <=> 6-Phospho-D-gluconate (R02035, EC 3.1.1.31). Catalysed by 6-phosphogluconolactonase: pgl (VK055_1755), VK055_2823.
(3) 6-Phospho-D-gluconate <=> D-Ribulose 5-phosphate. 6-Phospho-D-gluconate + NADP+ <=> D-Ribulose 5-phosphate + CO2 + NADPH + H+ (R01528, EC 1.1.1.44). Catalysed by 6-phosphogluconate dehydrogenase: gnd (VK055_5026). Alternatively: 6-Phospho-D-gluconate + NAD+ <=> D-Ribulose 5-phosphate + CO2 + NADH + H+ (R10221, EC 1.1.1.343). Catalysed by 6-phosphogluconate dehydrogenase: gnd.
(4) D-Ribulose 5-phosphate <=> D-Xylulose 5-phosphate (R01529, EC 5.1.3.1). Catalysed by ribulose-phosphate 3-epimerase: rpe (VK055_3713).
(5) From the product of step 3: D-Ribulose 5-phosphate <=> D-Ribose 5-phosphate. D-Ribose 5-phosphate <=> D-Ribulose 5-phosphate (R01056, EC 5.3.1.6). Catalysed by ribose 5-phosphate isomerase A: rpiA (VK055_4133); ribose 5-phosphate isomerase B: rpiB (VK055_1338).
(6) D-Ribose 5-phosphate + D-Xylulose 5-phosphate <=> Sedoheptulose 7-phosphate + D-Glyceraldehyde 3-phosphate. Sedoheptulose 7-phosphate + D-Glyceraldehyde 3-phosphate <=> D-Ribose 5-phosphate + D-Xylulose 5-phosphate (R01641, EC 2.2.1.1). Catalysed by transketolase: tkt (VK055_1336), VK055_1701, VK055_1702, VK055_1942, VK055_1943, tkt3 (VK055_4125), tkt2 (VK055_4711).
(7) Sedoheptulose 7-phosphate + D-Glyceraldehyde 3-phosphate <=> D-Erythrose 4-phosphate + D-Fructose 6-phosphate (R08575, EC 2.2.1.2). Catalysed by transaldolase: tal (VK055_1337), tal3 (VK055_2566), tal2 (VK055_4713).
(8) D-Erythrose 4-phosphate + D-Xylulose 5-phosphate <=> D-Fructose 6-phosphate + D-Glyceraldehyde 3-phosphate. D-Fructose 6-phosphate + D-Glyceraldehyde 3-phosphate <=> D-Erythrose 4-phosphate + D-Xylulose 5-phosphate (R01067, EC 2.2.1.1). Catalysed by transketolase: tkt, VK055_1701, VK055_1702, VK055_1942, VK055_1943, tkt3, tkt2.
(9) D-Fructose 6-phosphate <=> alpha-D-Glucose 6-phosphate. alpha-D-Glucose 6-phosphate <=> D-Fructose 6-phosphate (R13199, EC 5.3.1.9). Catalysed by glucose-6-phosphate isomerase: VK055_3061.
(10) alpha-D-Glucose 6-phosphate <=> beta-D-Glucose 6-phosphate (R02739, EC 5.1.3.15, 5.3.1.9). Catalysed by glucose-6-phosphate 1-epimerase: VK055_1264; glucose-6-phosphate isomerase: VK055_3061.

## Valine/isoleucine biosynthesis, pyruvate => valine / 2-oxobutanoate => isoleucine (module M00019, complete in this genome)
(1) Pyruvate <=> (S)-2-Acetolactate. (S)-2-Acetolactate + CO2 <=> 2 Pyruvate (R00226, EC 2.2.1.6). Catalysed by acetolactate synthase I/II/III large subunit: alsS (VK055_0407), ilvB (VK055_2490), ilvB3 (VK055_3208), ilvB2 (VK055_3391), VK055_4122, VK055_4429; acetolactate synthase I/III small subunit: ilvN (VK055_2489), ilvN2 (VK055_3392); acetolactate synthase II small subunit: VK055_3207.
(2) (S)-2-Acetolactate <=> 3-Hydroxy-3-methyl-2-oxobutanoic acid (R05071, EC 1.1.1.86). Catalysed by ketol-acid reductoisomerase: ilvC (VK055_3202).
(3) 3-Hydroxy-3-methyl-2-oxobutanoic acid => (R)-2,3-Dihydroxy-3-methylbutanoate. (R)-2,3-Dihydroxy-3-methylbutanoate + NADP+ <=> 3-Hydroxy-3-methyl-2-oxobutanoic acid + NADPH + H+ (R04440, EC 1.1.1.86). Catalysed by ketol-acid reductoisomerase: ilvC.
- Alternative to steps 2-3: (S)-2-Acetolactate => (R)-2,3-Dihydroxy-3-methylbutanoate. (R)-2,3-Dihydroxy-3-methylbutanoate + NADP+ <=> (S)-2-Acetolactate + NADPH + H+ (R04439, EC 1.1.1.86). Catalysed by ketol-acid reductoisomerase: ilvC.
(4) (R)-2,3-Dihydroxy-3-methylbutanoate <=> 3-Methyl-2-oxobutanoic acid. (R)-2,3-Dihydroxy-3-methylbutanoate <=> 3-Methyl-2-oxobutanoic acid + H2O (R04441, EC 4.2.1.9). Catalysed by dihydroxy-acid dehydratase: ilvD (VK055_3205).
(5) 3-Methyl-2-oxobutanoic acid <=> L-Valine. L-Valine + 2-Oxoglutarate <=> 3-Methyl-2-oxobutanoic acid + L-Glutamate (R01214, EC 2.6.1.42). Catalysed by branched-chain amino acid aminotransferase: ilvE (VK055_3206).
(6) New starting compound: 2-Oxobutanoate <=> (S)-2-Aceto-2-hydroxybutanoate. Pyruvate + 2-Oxobutanoate <=> (S)-2-Aceto-2-hydroxybutanoate + CO2 (R08648, EC 2.2.1.6). Catalysed by acetolactate synthase I/II/III large subunit: alsS, ilvB, ilvB3, ilvB2, VK055_4122, VK055_4429; acetolactate synthase I/III small subunit: ilvN, ilvN2; acetolactate synthase II small subunit: VK055_3207.
(7) (S)-2-Aceto-2-hydroxybutanoate <=> (R)-3-Hydroxy-3-methyl-2-oxopentanoate (R05069, EC 1.1.1.86). Catalysed by ketol-acid reductoisomerase: ilvC.
(8) (R)-3-Hydroxy-3-methyl-2-oxopentanoate => (R)-2,3-Dihydroxy-3-methylpentanoate. (R)-2,3-Dihydroxy-3-methylpentanoate + NADP+ <=> (R)-3-Hydroxy-3-methyl-2-oxopentanoate + NADPH + H+ (R05068, EC 1.1.1.86). Catalysed by ketol-acid reductoisomerase: ilvC.
(9) (R)-2,3-Dihydroxy-3-methylpentanoate <=> (S)-3-Methyl-2-oxopentanoic acid. (R)-2,3-Dihydroxy-3-methylpentanoate <=> (S)-3-Methyl-2-oxopentanoic acid + H2O (R05070, EC 4.2.1.9). Catalysed by dihydroxy-acid dehydratase: ilvD.
(10) (S)-3-Methyl-2-oxopentanoic acid <=> L-Isoleucine. L-Isoleucine + 2-Oxoglutarate <=> (S)-3-Methyl-2-oxopentanoic acid + L-Glutamate (R02199, EC 2.6.1.42). Catalysed by branched-chain amino acid aminotransferase: ilvE.

## Methionine salvage pathway (module M00034, complete in this genome)
(1) L-Methionine <=> S-Adenosyl-L-methionine. Orthophosphate + Diphosphate + S-Adenosyl-L-methionine <=> ATP + L-Methionine + H2O (R00177, EC 2.5.1.6). Catalysed by S-adenosylmethionine synthetase: metK (VK055_4104).
(2) S-Adenosyl-L-methionine <=> S-Adenosylmethioninamine. S-Adenosyl-L-methionine + H+ <=> S-Adenosylmethioninamine + CO2 (R00178, EC 4.1.1.50). Catalysed by S-adenosylmethionine decarboxylase: speD (VK055_2443).
(3) S-Adenosylmethioninamine <=> 5'-Methylthioadenosine. S-Adenosylmethioninamine + Putrescine <=> 5'-Methylthioadenosine + Spermidine (R01920, EC 2.5.1.16). Catalysed by spermidine synthase: speE (VK055_2442).
(4) 5'-Methylthioadenosine <=> 5-Methylthio-D-ribose. 5'-Methylthioadenosine + H2O <=> Adenine + 5-Methylthio-D-ribose (R01401, EC 3.2.2.9). Catalysed by adenosylhomocysteine nucleosidase: mtnN (VK055_2391).
(5) 5-Methylthio-D-ribose <=> S-Methyl-5-thio-D-ribose 1-phosphate. ATP + 5-Methylthio-D-ribose <=> ADP + S-Methyl-5-thio-D-ribose 1-phosphate (R04143, EC 2.7.1.100). Catalysed by 5-methylthioribose kinase: mtnK (VK055_1908).
- Alternative to steps 4-5: 5'-Methylthioadenosine <=> S-Methyl-5-thio-D-ribose 1-phosphate. 5'-Methylthioadenosine + Orthophosphate <=> Adenine + S-Methyl-5-thio-D-ribose 1-phosphate (R01402, EC 2.4.2.28). Catalysed by purine-nucleoside/S-methyl-5'-thioadenosine phosphorylase / adenosine deaminase: VK055_0346, VK055_4584.
(6) S-Methyl-5-thio-D-ribose 1-phosphate <=> S-Methyl-5-thio-D-ribulose 1-phosphate (R04420, EC 5.3.1.23). Catalysed by methylthioribose-1-phosphate isomerase: mtnA (VK055_1907).
(7) S-Methyl-5-thio-D-ribulose 1-phosphate <=> 2,3-Diketo-5-methylthiopentyl-1-phosphate. S-Methyl-5-thio-D-ribulose 1-phosphate <=> 2,3-Diketo-5-methylthiopentyl-1-phosphate + H2O (R07392, EC 4.2.1.109). Catalysed by methylthioribulose-1-phosphate dehydratase: mtnB (VK055_1899).
(8) 2,3-Diketo-5-methylthiopentyl-1-phosphate <=> 2-Hydroxy-3-keto-5-methylthiopentenyl-1-phosphate. Reaction R07393. No gene is listed for this step.
(9) 2-Hydroxy-3-keto-5-methylthiopentenyl-1-phosphate <=> 1,2-Dihydroxy-5-(methylthio)pent-1-en-3-one. Reaction R07394. No gene is listed for this step.
- Alternative to steps 8-9: 2,3-Diketo-5-methylthiopentyl-1-phosphate <=> 1,2-Dihydroxy-5-(methylthio)pent-1-en-3-one. 2,3-Diketo-5-methylthiopentyl-1-phosphate + H2O <=> 1,2-Dihydroxy-5-(methylthio)pent-1-en-3-one + Orthophosphate (R07395, EC 3.1.3.77). Catalysed by enolase-phosphatase E1: mtnC (VK055_1889).
(10) 1,2-Dihydroxy-5-(methylthio)pent-1-en-3-one <=> 4-Methylthio-2-oxobutanoic acid. 1,2-Dihydroxy-5-(methylthio)pent-1-en-3-one + Oxygen <=> 4-Methylthio-2-oxobutanoic acid + Formate (R07364, EC 1.13.11.54). Catalysed by 1,2-dihydroxy-3-keto-5-methylthiopentene dioxygenase: mtnD (VK055_1890).
(11) 4-Methylthio-2-oxobutanoic acid => L-Methionine. 4-Methylthio-2-oxobutanoic acid + L-Glutamate <=> L-Methionine + 2-Oxoglutarate (R07396, EC 2.6.1.57). Catalysed by aromatic-amino-acid transaminase: tyrB (VK055_1071), tyrB2 (VK055_3030). Alternatively: L-Glutamine + 4-Methylthio-2-oxobutanoic acid <=> 2-Oxoglutaramate + L-Methionine (R12507, EC 2.6.1.117). Catalysed by L-glutamine---4-(methylsulfanyl)-2-oxobutanoate aminotransferase: VK055_1075.

## Heme biosynthesis, plants and bacteria, glutamate => heme (module M00121, complete in this genome)
(1) L-Glutamate <=> L-Glutamyl-tRNA(Glu). tRNA(Glu) + L-Glutamate + ATP <=> L-Glutamyl-tRNA(Glu) + Diphosphate + AMP (R05578, EC 6.1.1.17). Catalysed by glutamyl-tRNA synthetase: gltX (VK055_4762).
(2) L-Glutamyl-tRNA(Glu) <=> (S)-4-Amino-5-oxopentanoate. L-Glutamyl-tRNA(Glu) + NADPH + H+ <=> (S)-4-Amino-5-oxopentanoate + tRNA(Glu) + NADP+ (R04109, EC 1.2.1.70). Catalysed by glutamyl-tRNA reductase: hemA (VK055_0215).
(3) (S)-4-Amino-5-oxopentanoate <=> 5-Aminolevulinate. 5-Aminolevulinate <=> (S)-4-Amino-5-oxopentanoate (R02272, EC 5.4.3.8). Catalysed by glutamate-1-semialdehyde 2,1-aminomutase: hemL (VK055_2396).
(4) 5-Aminolevulinate <=> Porphobilinogen. 2 5-Aminolevulinate <=> Porphobilinogen + 2 H2O (R00036, EC 4.2.1.24). Catalysed by porphobilinogen synthase: hemB (VK055_2240).
(5) Porphobilinogen <=> Hydroxymethylbilane. 4 Porphobilinogen + H2O <=> Hydroxymethylbilane + 4 Ammonia (R00084, EC 2.5.1.61). Catalysed by hydroxymethylbilane synthase: hemC (VK055_3171).
(6) Hydroxymethylbilane <=> Uroporphyrinogen III. Hydroxymethylbilane <=> Uroporphyrinogen III + H2O (R03165, EC 4.2.1.75). Catalysed by uroporphyrinogen-III synthase: VK055_3172.
(7) Uroporphyrinogen III <=> Coproporphyrinogen III. Uroporphyrinogen III <=> Coproporphyrinogen III + 4 CO2 (R03197, EC 4.1.1.37). Catalysed by uroporphyrinogen decarboxylase: hemE (VK055_3095).
(8) Coproporphyrinogen III <=> Protoporphyrinogen IX. Coproporphyrinogen III + Oxygen <=> Protoporphyrinogen IX + 2 CO2 + 2 H2O (R03220, EC 1.3.3.3). Catalysed by coproporphyrinogen III oxidase: VK055_4732. Alternatively: Coproporphyrinogen III + 2 S-Adenosyl-L-methionine <=> Protoporphyrinogen IX + 2 CO2 + 2 L-Methionine + 2 5'-Deoxyadenosine (R06895, EC 1.3.98.3). Catalysed by oxygen-independent coproporphyrinogen III oxidase: hemN (VK055_3298).
(9) Protoporphyrinogen IX <=> Protoporphyrin. Protoporphyrinogen IX + 3 Quinone <=> Protoporphyrin + 3 Hydroquinone (R09489, EC 1.3.5.3). Catalysed by menaquinone-dependent protoporphyrinogen oxidase: VK055_3131.
(10) Protoporphyrin <=> Heme. Protoporphyrin + Fe2+ <=> Heme + 2 H+ (R00310, EC 4.98.1.1). Catalysed by protoporphyrin/coproporphyrin ferrochelatase: hemH (VK055_2092).

## Histidine biosynthesis, PRPP => histidine (module M00026, complete in this genome)
(1) 5-Phospho-alpha-D-ribose 1-diphosphate <=> 1-(5-Phospho-D-ribosyl)-ATP. 1-(5-Phospho-D-ribosyl)-ATP + Diphosphate <=> ATP + 5-Phospho-alpha-D-ribose 1-diphosphate (R01071, EC 2.4.2.17). Catalysed by ATP phosphoribosyltransferase: hisG (VK055_5045).
(2) 1-(5-Phospho-D-ribosyl)-ATP <=> Phosphoribosyl-AMP. 1-(5-Phospho-D-ribosyl)-ATP + H2O <=> Phosphoribosyl-AMP + Diphosphate (R04035, EC 3.6.1.31). Catalysed by phosphoribosyl-AMP cyclohydrolase / phosphoribosyl-ATP pyrophosphohydrolase: hisE (VK055_5038).
(3) Phosphoribosyl-AMP <=> 5-(5-Phospho-D-ribosylaminoformimino)-1-(5-phosphoribosyl)-imidazole-4-carboxamide. Phosphoribosyl-AMP + H2O <=> 5-(5-Phospho-D-ribosylaminoformimino)-1-(5-phosphoribosyl)-imidazole-4-carboxamide (R04037, EC 3.5.4.19). Catalysed by phosphoribosyl-AMP cyclohydrolase / phosphoribosyl-ATP pyrophosphohydrolase: hisE.
(4) 5-(5-Phospho-D-ribosylaminoformimino)-1-(5-phosphoribosyl)-imidazole-4-carboxamide <=> N-(5'-Phospho-D-1'-ribulosylformimino)-5-amino-1-(5''-phospho-D-ribosyl)-4-imidazolecarboxamide (R04640, EC 5.3.1.16). Catalysed by phosphoribosylformimino-5-aminoimidazole carboxamide ribotide isomerase: hisA (VK055_5040).
(5) N-(5'-Phospho-D-1'-ribulosylformimino)-5-amino-1-(5''-phospho-D-ribosyl)-4-imidazolecarboxamide <=> D-erythro-1-(Imidazol-4-yl)glycerol 3-phosphate. N-(5'-Phospho-D-1'-ribulosylformimino)-5-amino-1-(5''-phospho-D-ribosyl)-4-imidazolecarboxamide + L-Glutamine <=> D-erythro-1-(Imidazol-4-yl)glycerol 3-phosphate + 1-(5'-Phosphoribosyl)-5-amino-4-imidazolecarboxamide + L-Glutamate (R04558, EC 4.3.2.10). Catalysed by imidazole glycerol-phosphate synthase subunit HisF: hisF (VK055_5039); imidazole glycerol-phosphate synthase subunit HisH: hisH (VK055_5041).
(6) D-erythro-1-(Imidazol-4-yl)glycerol 3-phosphate <=> 3-(Imidazol-4-yl)-2-oxopropyl phosphate. D-erythro-1-(Imidazol-4-yl)glycerol 3-phosphate <=> 3-(Imidazol-4-yl)-2-oxopropyl phosphate + H2O (R03457, EC 4.2.1.19). Catalysed by imidazoleglycerol-phosphate dehydratase / histidinol-phosphatase: VK055_5042.
(7) 3-(Imidazol-4-yl)-2-oxopropyl phosphate <=> L-Histidinol phosphate. L-Histidinol phosphate + 2-Oxoglutarate <=> 3-(Imidazol-4-yl)-2-oxopropyl phosphate + L-Glutamate (R03243, EC 2.6.1.9). Catalysed by histidinol-phosphate aminotransferase: hisC (VK055_5043).
(8) L-Histidinol phosphate <=> L-Histidinol. L-Histidinol phosphate + H2O <=> L-Histidinol + Orthophosphate (R03013, EC 3.1.3.15). Catalysed by imidazoleglycerol-phosphate dehydratase / histidinol-phosphatase: VK055_5042.
(9) L-Histidinol <=> L-Histidinal. L-Histidinol + NAD+ <=> L-Histidinal + NADH + H+ (R03012, EC 1.1.1.23). Catalysed by histidinol dehydrogenase: VK055_5044.
(10) L-Histidinal <=> L-Histidine. L-Histidinal + H2O + NAD+ <=> L-Histidine + NADH + H+ (R01163, EC 1.1.1.23). Catalysed by histidinol dehydrogenase: VK055_5044.

## KDO2-lipid A biosynthesis, Raetz pathway, LpxL-LpxM type (module M00060, complete in this genome)
(1) UDP-N-acetyl-alpha-D-glucosamine <=> UDP-3-O-(3-hydroxytetradecanoyl)-N-acetylglucosamine. (3R)-3-Hydroxytetradecanoyl-[acyl-carrier protein] + UDP-N-acetyl-alpha-D-glucosamine <=> Acyl-carrier protein + UDP-3-O-(3-hydroxytetradecanoyl)-N-acetylglucosamine (R04567, EC 2.3.1.129). Catalysed by UDP-N-acetylglucosamine acyltransferase: lpxA (VK055_2371).
(2) UDP-3-O-(3-hydroxytetradecanoyl)-N-acetylglucosamine <=> UDP-3-O-(3-hydroxytetradecanoyl)-D-glucosamine. UDP-3-O-(3-hydroxytetradecanoyl)-N-acetylglucosamine + H2O <=> UDP-3-O-(3-hydroxytetradecanoyl)-D-glucosamine + Acetate (R04587, EC 3.5.1.108). Catalysed by UDP-3-O-[3-hydroxymyristoyl] N-acetylglucosamine deacetylase: lpxC (VK055_2471).
(3) UDP-3-O-(3-hydroxytetradecanoyl)-D-glucosamine <=> UDP-2,3-bis(3-hydroxytetradecanoyl)glucosamine. UDP-3-O-(3-hydroxytetradecanoyl)-D-glucosamine + (3R)-3-Hydroxytetradecanoyl-[acyl-carrier protein] <=> UDP-2,3-bis(3-hydroxytetradecanoyl)glucosamine + Acyl-carrier protein (R04550, EC 2.3.1.191). Catalysed by UDP-3-O-[3-hydroxymyristoyl] glucosamine N-acyltransferase: lpxD (VK055_2373).
(4) UDP-2,3-bis(3-hydroxytetradecanoyl)glucosamine <=> Lipid X. UDP-2,3-bis(3-hydroxytetradecanoyl)glucosamine + H2O <=> UMP + Lipid X (R04549, EC 3.6.1.54). Catalysed by UDP-2,3-diacylglucosamine hydrolase: lpxH (VK055_2067).
(5) UDP-2,3-bis(3-hydroxytetradecanoyl)glucosamine + Lipid X <=> Lipid A disaccharide. UDP-2,3-bis(3-hydroxytetradecanoyl)glucosamine + Lipid X <=> UDP + Lipid A disaccharide (R04606, EC 2.4.1.182). Catalysed by lipid-A-disaccharide synthase: lpxB (VK055_2370).
(6) Lipid A disaccharide <=> 2,3,2'3'-Tetrakis(3-hydroxytetradecanoyl)-D-glucosaminyl-1,6-beta-D-glucosamine 1,4'-bisphosphate. ATP + Lipid A disaccharide <=> ADP + 2,3,2'3'-Tetrakis(3-hydroxytetradecanoyl)-D-glucosaminyl-1,6-beta-D-glucosamine 1,4'-bisphosphate (R04657, EC 2.7.1.130). Catalysed by tetraacyldisaccharide 4'-kinase: lpxK (VK055_1542).
(7) 2,3,2'3'-Tetrakis(3-hydroxytetradecanoyl)-D-glucosaminyl-1,6-beta-D-glucosamine 1,4'-bisphosphate <=> 3-Deoxy-D-manno-octulosonyl-lipid IV(A). 2,3,2'3'-Tetrakis(3-hydroxytetradecanoyl)-D-glucosaminyl-1,6-beta-D-glucosamine 1,4'-bisphosphate + CMP-3-deoxy-D-manno-octulosonate <=> 3-Deoxy-D-manno-octulosonyl-lipid IV(A) + CMP (R04658, EC 2.4.99.12). Catalysed by 3-deoxy-D-manno-octulosonic-acid transferase: waaA (VK055_3497).
(8) 3-Deoxy-D-manno-octulosonyl-lipid IV(A) <=> KDO2-lipid IVA. 3-Deoxy-D-manno-octulosonyl-lipid IV(A) + CMP-3-deoxy-D-manno-octulosonate <=> KDO2-lipid IVA + CMP (R05074, EC 2.4.99.13). Catalysed by 3-deoxy-D-manno-octulosonic-acid transferase: waaA.
(9) KDO2-lipid IVA <=> Lauroyl-KDO2-lipid IV(A). Dodecanoyl-[acyl-carrier protein] + KDO2-lipid IVA <=> Lauroyl-KDO2-lipid IV(A) + Acyl-carrier protein (R05146, EC 2.3.1.241). Catalysed by Kdo2-lipid IVA lauroyltransferase/acyltransferase: lpxL2 (VK055_1399), lpxL3 (VK055_2055).
(10) Lauroyl-KDO2-lipid IV(A) <=> KDO2-lipid A. Tetradecanoyl-[acp] + Lauroyl-KDO2-lipid IV(A) <=> KDO2-lipid A + Acyl-carrier protein (R05075, EC 2.3.1.243). Catalysed by lauroyl-Kdo2-lipid IVA myristoyltransferase: msbB (VK055_0077).

## Glycolysis (Embden-Meyerhof pathway), glucose => pyruvate (module M00001, complete in this genome)
(1) alpha-D-Glucose <=> alpha-D-Glucose 6-phosphate. ATP + alpha-D-Glucose <=> ADP + alpha-D-Glucose 6-phosphate (R01786, EC 2.7.1.2). Catalysed by glucokinase: glk (VK055_4774).
(2) alpha-D-Glucose 6-phosphate <=> D-Fructose 6-phosphate. Reaction R13199 (VK055_3061), as in step 9 of module M00004.
(3) D-Fructose 6-phosphate <=> D-Fructose 1,6-bisphosphate. ATP + D-Fructose 6-phosphate <=> ADP + D-Fructose 1,6-bisphosphate (R00756, EC 2.7.1.11). Catalysed by 6-phosphofructokinase 1: pfkA (VK055_3254); 6-phosphofructokinase 2: VK055_0273.
(4) D-Fructose 1,6-bisphosphate <=> Glycerone phosphate + D-Glyceraldehyde 3-phosphate (R01068, EC 4.1.2.13). Catalysed by fructose-bisphosphate aldolase, class II: fba (VK055_2206), fbaA (VK055_4128); fructose-bisphosphate aldolase, class I: VK055_4977.
(5) Glycerone phosphate <=> D-Glyceraldehyde 3-phosphate. D-Glyceraldehyde 3-phosphate <=> Glycerone phosphate (R01015, EC 5.3.1.1). Catalysed by triosephosphate isomerase (TIM): tpiA2 (VK055_3463).
(6) D-Glyceraldehyde 3-phosphate <=> 3-Phospho-D-glyceroyl phosphate. D-Glyceraldehyde 3-phosphate + Orthophosphate + NAD+ <=> 3-Phospho-D-glyceroyl phosphate + NADH + H+ (R01061, EC 1.2.1.12). Catalysed by glyceraldehyde 3-phosphate dehydrogenase (phosphorylating): gap (VK055_1006), gap2 (VK055_1263).
(7) 3-Phospho-D-glyceroyl phosphate <=> 3-Phospho-D-glycerate. ATP + 3-Phospho-D-glycerate <=> ADP + 3-Phospho-D-glyceroyl phosphate (R01512, EC 2.7.2.3). Catalysed by phosphoglycerate kinase: VK055_4127.
(8) 3-Phospho-D-glycerate <=> 2-Phospho-D-glycerate. 2-Phospho-D-glycerate <=> 3-Phospho-D-glycerate (R01518, EC 5.4.2.11, 5.4.2.12). Catalysed by 2,3-bisphosphoglycerate-dependent phosphoglycerate mutase: gpmA (VK055_1767); 2,3-bisphosphoglycerate-independent phosphoglycerate mutase: gpmI (VK055_3514); 2,3-bisphosphoglycerate-dependent phosphoglycerate mutase: ytjC (VK055_2580).
(9) 2-Phospho-D-glycerate <=> Phosphoenolpyruvate. 2-Phospho-D-glycerate <=> Phosphoenolpyruvate + H2O (R00658, EC 4.2.1.11). Catalysed by enolase 1/2/3: eno (VK055_4391).
(10) Phosphoenolpyruvate <=> Pyruvate. ATP + Pyruvate <=> ADP + Phosphoenolpyruvate (R00200, EC 2.7.1.40). Catalysed by pyruvate kinase: pyk (VK055_0078), pyk2 (VK055_0327).

## Lysine biosynthesis, succinyl-DAP pathway, aspartate => lysine (module M00016, complete in this genome)
(1) L-Aspartate <=> 4-Phospho-L-aspartate. ATP + L-Aspartate <=> ADP + 4-Phospho-L-aspartate (R00480, EC 2.7.2.4). Catalysed by aspartate kinase: VK055_3062; bifunctional aspartokinase / homoserine dehydrogenase 1: thrA (VK055_2572); bifunctional aspartokinase / homoserine dehydrogenase 2: metL (VK055_3241).
(2) 4-Phospho-L-aspartate <=> L-Aspartate 4-semialdehyde. L-Aspartate 4-semialdehyde + Orthophosphate + NADP+ <=> 4-Phospho-L-aspartate + NADPH + H+ (R02291, EC 1.2.1.11). Catalysed by aspartate-semialdehyde dehydrogenase: asd (VK055_0716), asd2 (VK055_3672).
(3) L-Aspartate 4-semialdehyde <=> (2S,4S)-4-Hydroxy-2,3,4,5-tetrahydrodipicolinate. L-Aspartate 4-semialdehyde + Pyruvate <=> (2S,4S)-4-Hydroxy-2,3,4,5-tetrahydrodipicolinate + H2O (R10147, EC 4.3.3.7). Catalysed by 4-hydroxy-tetrahydrodipicolinate synthase: dapA2 (VK055_0038), VK055_0863, dapA (VK055_4699).
(4) (2S,4S)-4-Hydroxy-2,3,4,5-tetrahydrodipicolinate <=> 2,3,4,5-Tetrahydrodipicolinate. 2,3,4,5-Tetrahydrodipicolinate + NAD+ + H2O <=> (2S,4S)-4-Hydroxy-2,3,4,5-tetrahydrodipicolinate + NADH + H+ (R04198, EC 1.17.1.8). Catalysed by 4-hydroxy-tetrahydrodipicolinate reductase: dapB (VK055_2536). Alternatively: 2,3,4,5-Tetrahydrodipicolinate + NADP+ + H2O <=> (2S,4S)-4-Hydroxy-2,3,4,5-tetrahydrodipicolinate + NADPH + H+ (R04199, EC 1.17.1.8). Catalysed by 4-hydroxy-tetrahydrodipicolinate reductase: dapB.
(5) 2,3,4,5-Tetrahydrodipicolinate <=> N-Succinyl-2-L-amino-6-oxoheptanedioate. Succinyl-CoA + 2,3,4,5-Tetrahydrodipicolinate + H2O <=> CoA + N-Succinyl-2-L-amino-6-oxoheptanedioate (R04365, EC 2.3.1.117). Catalysed by 2,3,4,5-tetrahydropyridine-2,6-dicarboxylate N-succinyltransferase: dapD (VK055_2386).
(6) N-Succinyl-2-L-amino-6-oxoheptanedioate <=> N-Succinyl-LL-2,6-diaminoheptanedioate. N-Succinyl-LL-2,6-diaminoheptanedioate + 2-Oxoglutarate <=> N-Succinyl-2-L-amino-6-oxoheptanedioate + L-Glutamate (R04475, EC 2.6.1.17). Catalysed by acetylornithine/N-succinyldiaminopimelate aminotransferase: VK055_3730.
(7) N-Succinyl-LL-2,6-diaminoheptanedioate <=> LL-2,6-Diaminoheptanedioate. N-Succinyl-LL-2,6-diaminoheptanedioate + H2O <=> Succinate + LL-2,6-Diaminoheptanedioate (R02734, EC 3.5.1.18). Catalysed by succinyl-diaminopimelate desuccinylase: VK055_0761, dapE (VK055_4706).
(8) LL-2,6-Diaminoheptanedioate <=> meso-2,6-Diaminoheptanedioate (R02735, EC 5.1.1.7). Catalysed by diaminopimelate epimerase: dapF (VK055_3167).
(9) meso-2,6-Diaminoheptanedioate <=> L-Lysine. meso-2,6-Diaminoheptanedioate <=> L-Lysine + CO2 (R00451, EC 4.1.1.20). Catalysed by diaminopimelate decarboxylase: lysA (VK055_4273).

## Methionine biosynthesis, aspartate => homoserine => methionine (module M00017, complete in this genome)
(1) L-Aspartate <=> 4-Phospho-L-aspartate. Reaction R00480 (VK055_3062, thrA, metL), as in step 1 of module M00016.
(2) 4-Phospho-L-aspartate <=> L-Aspartate 4-semialdehyde. Reaction R02291 (asd, asd2), as in step 2 of module M00016.
(3) L-Aspartate 4-semialdehyde <=> L-Homoserine. L-Homoserine + NAD+ <=> L-Aspartate 4-semialdehyde + NADH + H+ (R01773, EC 1.1.1.3). Catalysed by bifunctional aspartokinase / homoserine dehydrogenase 1: thrA; bifunctional aspartokinase / homoserine dehydrogenase 2: metL. Alternatively: L-Homoserine + NADP+ <=> L-Aspartate 4-semialdehyde + NADPH + H+ (R01775, EC 1.1.1.3). Catalysed by bifunctional aspartokinase / homoserine dehydrogenase 1: thrA; bifunctional aspartokinase / homoserine dehydrogenase 2: metL.
(4) L-Homoserine <=> O-Succinyl-L-homoserine. Succinyl-CoA + L-Homoserine <=> CoA + O-Succinyl-L-homoserine (R01777, EC 2.3.1.46). Catalysed by homoserine O-succinyltransferase/O-acetyltransferase: metA (VK055_3080).
(5) O-Succinyl-L-homoserine <=> L-Cystathionine. O-Succinyl-L-homoserine + L-Cysteine <=> L-Cystathionine + Succinate (R03260, EC 2.5.1.48). Catalysed by cystathionine gamma-synthase: metB (VK055_3243).
(6) From the product of step 3: L-Homoserine <=> O-Phospho-L-homoserine. ATP + L-Homoserine <=> ADP + O-Phospho-L-homoserine (R01771, EC 2.7.1.39). Catalysed by homoserine kinase: thrB (VK055_2571).
(7) O-Phospho-L-homoserine <=> L-Cystathionine. Reaction R13363. No gene is listed for this step.
(8) L-Cystathionine <=> L-Homocysteine. L-Cystathionine + H2O <=> L-Homocysteine + Ammonia + Pyruvate (R01286, EC 4.4.1.13). Catalysed by cysteine-S-conjugate beta-lyase: metC (VK055_0773), metC2 (VK055_4046); cysteine-S-conjugate beta-lyase: VK055_0996.
(9) L-Homocysteine <=> L-Methionine. 5-Methyltetrahydrofolate + L-Homocysteine <=> Tetrahydrofolate + L-Methionine (R00946, EC 2.1.1.13). Catalysed by 5-methyltetrahydrofolate--homocysteine methyltransferase: metH (VK055_3075). Alternatively: 5-Methyltetrahydropteroyltri-L-glutamate + L-Homocysteine <=> Tetrahydropteroyltri-L-glutamate + L-Methionine (R04405, EC 2.1.1.14). Catalysed by 5-methyltetrahydropteroyltriglutamate--homocysteine methyltransferase: VK055_0305, metE (VK055_3151).

## Cobalamin biosynthesis, cobyrinate a,c-diamide => cobalamin (module M00122, complete in this genome)
(1) Cob(II)yrinate a,c diamide <=> Adenosyl cobyrinate a,c diamide. 2 ATP + 2 Cob(II)yrinate a,c diamide + [Reduced NADPH---hemoprotein reductase] <=> 2 Triphosphate + 2 Adenosyl cobyrinate a,c diamide + [Oxidized NADPH---hemoprotein reductase] (R12184, EC 2.5.1.17). Catalysed by cob(I)alamin adenosyltransferase: VK055_3976; cob(I)alamin adenosyltransferase: cobO (VK055_1187).
(2) Adenosyl cobyrinate a,c diamide <=> Adenosyl cobyrinate hexaamide. Adenosyl cobyrinate a,c diamide + 4 L-Glutamine + 4 ATP + 4 H2O <=> Adenosyl cobyrinate hexaamide + 4 L-Glutamate + 4 Orthophosphate + 4 ADP (R05225, EC 6.3.5.10). Catalysed by adenosylcobyric acid synthase: cobQ (VK055_4342).
(3) Adenosyl cobyrinate hexaamide <=> Adenosyl cobinamide. ATP + Adenosyl cobyrinate hexaamide + (R)-1-Aminopropan-2-ol <=> ADP + Orthophosphate + Adenosyl cobinamide (R07302, EC 6.3.1.10). Catalysed by adenosylcobinamide-phosphate synthase: cobD (VK055_4327).
(4) Adenosyl cobinamide <=> Adenosyl cobinamide phosphate. Adenosyl cobinamide + ATP <=> Adenosyl cobinamide phosphate + ADP (R05221, EC 2.7.1.156). Catalysed by adenosylcobinamide kinase / adenosylcobinamide-phosphate guanylyltransferase: cobU (VK055_4343). Alternatively: Adenosyl cobinamide + GTP <=> Adenosyl cobinamide phosphate + GDP (R06558, EC 2.7.1.156). Catalysed by adenosylcobinamide kinase / adenosylcobinamide-phosphate guanylyltransferase: cobU.
- Alternative to steps 3-4: Adenosyl cobyrinate hexaamide <=> Adenosyl cobinamide phosphate. Adenosyl cobyrinate hexaamide + D-1-Aminopropan-2-ol O-phosphate + ATP <=> Adenosyl cobinamide phosphate + ADP + Orthophosphate (R06529, EC 6.3.1.10). Catalysed by adenosylcobinamide-phosphate synthase: cobD.
(5) Adenosyl cobinamide phosphate <=> Adenosine-GDP-cobinamide. Adenosyl cobinamide phosphate + GTP <=> Adenosine-GDP-cobinamide + Diphosphate (R05222, EC 2.7.7.62). Catalysed by adenosylcobinamide kinase / adenosylcobinamide-phosphate guanylyltransferase: cobU.
(6) New starting compound: Dimethylbenzimidazole <=> N1-(5-Phospho-alpha-D-ribosyl)-5,6-dimethylbenzimidazole. Nicotinate D-ribonucleotide + Dimethylbenzimidazole <=> Nicotinate + N1-(5-Phospho-alpha-D-ribosyl)-5,6-dimethylbenzimidazole + H+ (R04148, EC 2.4.2.21). Catalysed by nicotinate-nucleotide--dimethylbenzimidazole phosphoribosyltransferase: cobT (VK055_4344), cobT2 (VK055_5057).
(7) N1-(5-Phospho-alpha-D-ribosyl)-5,6-dimethylbenzimidazole <=> alpha-Ribazole. N1-(5-Phospho-alpha-D-ribosyl)-5,6-dimethylbenzimidazole + H2O <=> alpha-Ribazole + Orthophosphate (R04594, EC 3.1.3.73). Catalysed by alpha-ribazole phosphatase: cobC (VK055_1862).
(8) Adenosine-GDP-cobinamide + alpha-Ribazole <=> Cobamide coenzyme. Cobamide coenzyme + GMP <=> Adenosine-GDP-cobinamide + alpha-Ribazole (R05223, EC 2.7.8.26). Catalysed by adenosylcobinamide-GDP ribazoletransferase: cobS2 (VK055_5056).

## Pimeloyl-ACP biosynthesis, BioC-BioH pathway, malonyl-ACP => pimeloyl-ACP (module M00572, complete in this genome)
(1) Malonyl-[acyl-carrier protein] <=> Malonyl-[acp] methyl ester. S-Adenosyl-L-methionine + Malonyl-[acyl-carrier protein] <=> S-Adenosyl-L-homocysteine + Malonyl-[acp] methyl ester (R09543, EC 2.1.1.197). Catalysed by malonyl-CoA O-methyltransferase: VK055_1729.
(2) Malonyl-[acp] methyl ester <=> 3-Ketoglutaryl-[acp] methyl ester. Malonyl-[acp] methyl ester + Malonyl-[acyl-carrier protein] <=> 3-Ketoglutaryl-[acp] methyl ester + CO2 + Acyl-carrier protein (R10115, EC 2.3.1.179, 2.3.1.41). Catalysed by 3-oxoacyl-[acyl-carrier-protein] synthase I: fabB; 3-oxoacyl-[acyl-carrier-protein] synthase II: fabF2, fabF.
